One subsystem of BiGGr 562_58369, a genome-scale metabolic model of Escherichia coli (genome 562.58369): 16 reactions and 16 genes.
The model file names no subsystems; reactions are grouped by the subsystem or pathway that their identifiers have in BiGG, VMH, KEGG or MetaCyc, so a group may be only a fragment of its pathway.

- (2R,3S)-3-isopropylmalate(2-) + NAD(1-) → (2S)-2-isopropyl-3-oxosuccinate(2-) + hydron + NADH(2-) in the cytosol. 3-isopropylmalate dehydrogenase (EC 1.1.1.85), encoded by BOGFCJGL_04232 or BOGFCJGL_02124. Rhea 10892.
- (2S)-2-isopropyl-3-oxosuccinate(2-) + hydron → 4-methyl-2-oxopentanoate + CO2 in the cytosol. 2-Oxo-4-methyl-3-carboxypentanoate decarboxylation (EC 1.1.1.85), spontaneous (no gene). Rhea 25078.
- 4-methyl-2-oxopentanoate + L-glutamate(1-) → 2-oxoglutarate(2-) + L-leucine zwitterion in the cytosol. leucine transaminase (irreversible) (EC 2.6.1.42, 2.6.1.6, 2.6.1.67), encoded by BOGFCJGL_03444 or BOGFCJGL_03742. Rhea 18321.
- 2-oxoglutarate(2-) + L-isoleucine zwitterion ⇌ (S)-3-methyl-2-oxovalerate + L-glutamate(1-) in the cytosol. isoleucine transaminase (EC 2.6.1.42), encoded by BOGFCJGL_03444. Rhea 24801.
- 2-oxoglutarate(2-) + L-valine zwitterion ⇌ 3-methyl-2-oxobutanoate + L-glutamate(1-) in the cytosol. valine transaminase (EC 2.6.1.42, 2.6.1.6), encoded by BOGFCJGL_03444. Rhea 24813.
- 3-methyl-2-oxobutanoate + acetyl-CoA(4-) + H2O → (2S)-2-isopropylmalate(2-) + coenzyme A(4-) + hydron in the cytosol. 2-isopropylmalate synthase (EC 2.3.3.13), encoded by BOGFCJGL_04233. Rhea 21524.
- 2-isopropylmaleate(2-) + H2O ⇌ (2S)-2-isopropylmalate(2-) in the cytosol. 2-isopropylmalate hydratase (EC 4.2.1.33), encoded by BOGFCJGL_04230 and BOGFCJGL_04231. Rhea 16293.
- 2-oxobutanoate + hydron + pyruvate → (S)-2-acetyl-2-hydroxybutanoate + CO2 in the cytosol. 2-aceto-2-hydroxybutanoate synthase (EC 2.2.1.6), encoded by (BOGFCJGL_03338 and BOGFCJGL_03339) or (BOGFCJGL_04235 and BOGFCJGL_04236). Rhea 27654.
- (S)-2-acetyl-2-hydroxybutanoate + hydron + NADPH(4-) ⇌ (2R,3R)-2,3-dihydroxy-3-methylpentanoate + NADP(3-) in the cytosol. ketol-acid reductoisomerase (2-Acetolactate) (EC 1.1.1.86), encoded by BOGFCJGL_03448. Rhea 13493.
- (2R,3R)-2,3-dihydroxy-3-methylpentanoate → (S)-3-methyl-2-oxovalerate + H2O in the cytosol. Dihydroxy-acid dehydratase (2,3-dihydroxy-3-methylpentanoate) (EC 4.2.1.9), encoded by BOGFCJGL_03445. Rhea 27694.
- (R)-2,3-dihydroxy-3-methylbutanoate + NADP(3-) ⇌ (2S)-2-hydroxy-2-methyl-3-oxobutanoate + hydron + NADPH(4-) in the cytosol. ketol-acid reductoisomerase (2,3-dihydroxy-3-methylbutanoate) (EC 1.1.1.383, 1.1.1.86), encoded by BOGFCJGL_03448. Rhea 22068.
- hydron + 2 pyruvate → (2S)-2-hydroxy-2-methyl-3-oxobutanoate + CO2 in the cytosol. acetolactate synthase (EC 2.2.1.6), encoded by (BOGFCJGL_04235 and BOGFCJGL_04236) or (BOGFCJGL_03338 and BOGFCJGL_03339). Rhea 25249.
- 3-methyl-2-oxobutanoate + L-alanine ⇌ pyruvate + L-valine zwitterion in the cytosol. Valine-pyruvate aminotransferase (EC 2.6.1.66), encoded by BOGFCJGL_00123. Rhea 22912.
- (R)-2,3-dihydroxy-3-methylbutanoate → 3-methyl-2-oxobutanoate + H2O in the cytosol. dihydroxy-acid dehydratase (2,3-dihydroxy-3-methylbutanoate) (EC 4.2.1.9), encoded by BOGFCJGL_03445. Rhea 24809.
- (2R,3S)-3-isopropylmalate(2-) ⇌ 2-isopropylmaleate(2-) + H2O in the cytosol. 3-isopropylmalate dehydratase (EC 4.2.1.33), encoded by BOGFCJGL_04230 and BOGFCJGL_04231. Rhea 10676.
- L-threonine zwitterion → 2-oxobutanoate + ammonium in the cytosol. L-threonine deaminase (EC 4.3.1.19), encoded by BOGFCJGL_03446 or BOGFCJGL_00597. Rhea 22108.

Subsystem: Valine, Leucine, and Isoleucine Metabolism